Model Exported from COBRA Toolbox (hongzhonglu/yeast_GEM_multi_omics_analysis): Oxidative phosphorylation
Organism: Saccharomyces cerevisiae S288C
13 reactions and 56 genes.

- ADP + 3 H+ + phosphate -> ATP + 2 H+ + H2O in the cytoplasm. ATP synthase, encoded by ATP8 and ATP6 and OLI1 and ATP1 and ATP3 and ATP16 and ATP5 and ATP17 and ATP2 and ATP7 and ATP14 and ATP18 and ATP4 and ATP15 and TIM11 and ATP20 and ATP19.
- diphosphate + H2O -> H+ + 2 phosphate in the cytoplasm. inorganic diphosphatase, encoded by IPP1.
- diphosphate + H2O -> H+ + 2 phosphate in the cytoplasm. inorganic diphosphatase, encoded by PPA2.
- H+ + NADH + ubiquinone-6 -> NAD + ubiquinol-6 in the cytoplasm. NADH dehydrogenase, cytosolic/mitochondrial, encoded by NDE2 or NDE1.
- H+ + NADH + ubiquinone-6 -> NAD + ubiquinol-6 in the cytoplasm. NADH:ubiquinone oxidoreductase, encoded by NDI1.
- 2 ATP + H2O -> 2 ADP + H+ + polyphosphate in the cytoplasm. polyphosphate polymerase, c, encoded by VTC4. Volatile esters and polyphosphate curation (PR #337)
- H2O + polyphosphate <-> H+ + 2 phosphate in the cytoplasm. polyphosphate phosphohydrolase, v, encoded by PPX1 or PPN1. Volatile esters and polyphosphate curation (PR #337)
- H2O + polyphosphate <-> H+ + 2 phosphate in the cytoplasm. polyphosphate phosphohydrolase, m, encoded by PPX1 or PPN1. Volatile esters and polyphosphate curation (PR #337)
- H2O + polyphosphate <-> H+ + 2 phosphate in the cytoplasm. polyphosphate phosphohydrolase, n, encoded by PPX1 or PPN1. Volatile esters and polyphosphate curation (PR #337)
- 2 ferrocytochrome c + hydrogen peroxide -> 2 ferricytochrome c + 2 H2O in the cytoplasm. ferrocytochrome-c:hydrogen-peroxide oxidoreductase, encoded by (CYC7 and CCP1) or (CYC1 and CCP1). MetaNetX ID curated (PR #220)
- 2 ferricytochrome c + 1.266 H+ + ubiquinol-6 -> 2 ferrocytochrome c + 2.532 H+ + ubiquinone-6 in the cytoplasm. ubiquinol:ferricytochrome c reductase, encoded by (COB and COR1 and QCR7 and RIP1 and CYC7 and QCR6 and QCR9 and QCR10 and QCR8 and CYT1 and QCR2) or (COB and COR1 and QCR7 and RIP1 and QCR6 and QCR9 and QCR10 and QCR8 and CYC1 and CYT1 and QCR2).
- ferrocytochrome c + 1.266 H+ + 0.25 oxygen -> ferricytochrome c + 0.633 H+ + 0.5 H2O in the cytoplasm. ferrocytochrome-c:oxygen oxidoreductase, encoded by (COX1 and COX2 and COX3 and COX9 and CYC7 and COX4 and COX13 and COX6 and COX5B and COX12 and COX8 and COX7) or (COX1 and COX2 and COX3 and COX9 and CYC7 and COX4 and COX13 and COX6 and COX12 and COX8 and COX7 and COX5A) or (COX1 and COX2 and COX3 and COX9 and COX4 and COX13 and COX6 and COX5B and CYC1 and COX12 and COX8 and COX7) or (COX1 and COX2 and COX3 and COX9 and COX4 and COX13 and COX6 and CYC1 and COX12 and COX8 and COX7 and COX5A) or (COX1 and COX2 and COX3 and COX9 and COX23 and COX20 and COX18 and COX16 and COX11 and COX19). MetaNetX ID curated (PR #220)
- 2 ferricytochrome c + 2 thiosulfate <-> 2 ferrocytochrome c + tetrathionate in the cytoplasm. thiosulfate:ferricytochrome-c oxidoreductase, no gene assigned. added after the Biolog update (PR #149); R00029;tetrathionate_S Source | MetaNetX ID curated (PR #220) | KEGG ID curated (PR #220) | model.S(2597,3743) curated (PR #222) | model.S(2598,3743) curated (PR #222)

Genes: ATP8, ATP6, OLI1, ATP1, ATP3, ATP16, ATP5, ATP17, ATP2, ATP7, ATP14, ATP18, ATP4, ATP15, TIM11, ATP20, ATP19, CYC7, CCP1, CYC1, COX1, COX2, COX3, COX9, COX4, COX13, COX6, COX5B, COX12, COX8, COX7, COX5A, COX23, COX20, COX18, COX16, COX11, COX19, COB, COR1, QCR7, RIP1, QCR6, QCR9, QCR10, QCR8, CYT1, QCR2, IPP1, PPA2, NDE2, NDE1, NDI1, VTC4, PPX1, PPN1